One subsystem of AGORA2 Salmonella enterica subsp enterica serovar Montevideo str 414877, a genome-scale metabolic model of Salmonella enterica subsp enterica serovar Montevideo str 414877, version 2.01: 19 reactions and 18 genes.

reaction | equation | compartment | EC | gene rule | PMID
1-deoxy-D-xylulose 5-phosphate synthase | Glyceraldehyde 3-phosphate + H+ + Pyruvate => CO2 + 1-deoxy-D-xylulose 5-phosphate | cytosol | 4.1.3.37 | 858313.3.4374.peg | -
1-deoxy-D-xylulose reductoisomerase, reversible | 1-deoxy-D-xylulose 5-phosphate + H+ + NADPH <=> 2-C-methyl-D-erythritol 4-phosphate + NADP+ | cytosol | 1.1.1.267 | SEEM877_RS35270 or WP_000811899.1 | -
2-C-methyl-D-erythritol 4-phosphate cytidylyltransferase | 2-C-methyl-D-erythritol 4-phosphate + CTP + H+ => 4-(cytidine 5-diphospho)-2-C-methyl-D-erythritol + Diphosphate | cytosol | 2.7.7.60 | SEEM877_RS29140 or WP_000741649.1 | -
4-(cytidine 5-diphospho)-2-C-methyl-D-erythritol kinase | 4-(cytidine 5-diphospho)-2-C-methyl-D-erythritol + ATP => 2-phospho-4-(cytidine 5-diphospho)-2-C-methyl-D-erythritol + ADP + H+ | cytosol | 2.7.1.148 | SEEM877_RS27415 | -
2-C-methyl-D-erythritol 2,4-cyclodiphosphate synthase | 2-phospho-4-(cytidine 5-diphospho)-2-C-methyl-D-erythritol => 2-C-methyl-D-erythritol 2,4-cyclodiphosphate + CMP | cytosol | 4.6.1.12 | WP_001219244.1 or SEEM877_RS29135 | -
2C-methyl-D-erythritol 2,4 cyclodiphosphate dehydratase | 2-C-methyl-D-erythritol 2,4-cyclodiphosphate + NADH => 1-hydroxy-2-methyl-2-(E)-butenyl 4-diphosphate + H2O + NAD+ | cytosol | 1.17.7.1 | SEEM877_RS31250 | -
1-hydroxy-2-methyl-2-(E)-butenyl 4-diphosphate reductase (dmpp) | 1-hydroxy-2-methyl-2-(E)-butenyl 4-diphosphate + H+ + NADH => Dimethylallyl diphosphate + H2O + NAD+ | cytosol | 1.17.1.2 | SEEM877_RS36110 or WP_001166422.1 | -
Dimethylallyl-diphosphate:aspulvinone-E dimethylallyltransferase | Aspulvinone E + 2 Dimethylallyl diphosphate <=> Aspulvinone H + 2 Diphosphate | cytosol | - | SEEM877_RS33540 | -
4-hydroxy-3-methylbut-2-enyl diphosphate reductase (NADP), reversible | 1-hydroxy-2-methyl-2-(E)-butenyl 4-diphosphate + H+ + NADPH <=> Dimethylallyl diphosphate + H2O + NADP+ | cytosol | 1.17.1.2 | WP_001166422.1 or SEEM877_RS36110 | -
dimethylallyl-diphosphate:leachianone-G 2-dimethylallyltransferase | Dimethylallyl diphosphate + Leachianone G <=> Diphosphate + Sophoraflavanone G | cytosol | - | SEEM877_RS34170 | -
dimethylallyl-diphosphate:naringenin 8-dimethylallyltransferase | Dimethylallyl diphosphate + Naringenin <=> Flavaprenin + Diphosphate | cytosol | - | WP_000139639.1 or SEEM877_RS36705 | -
1-hydroxy-2-methyl-2-(E)-butenyl 4-diphosphate reductase (ipdp) | 1-hydroxy-2-methyl-2-(E)-butenyl 4-diphosphate + H+ + NADH => H2O + Isopentenyl diphosphate + NAD+ | cytosol | 1.17.1.2 | WP_001166422.1 or SEEM877_RS36110 | -
geranylgeranyltranstransferase | 2-trans,6-trans,10-trans-geranylgeranyl diphosphate(3-) + Isopentenyl diphosphate => all-trans-Pentaprenyl diphosphate + Diphosphate | cytosol | 2.5.1.81 | SEEM877_RS24270 or WP_001047354.1 | -
trans-pentaprenyltranstransferase | Isopentenyl diphosphate + all-trans-Pentaprenyl diphosphate => all-trans-Hexaprenyl diphosphate + Diphosphate | cytosol | 2.5.1.90 | WP_001047354.1 or SEEM877_RS24270 | -
trans-hexaprenyltranstransferase | all-trans-Hexaprenyl diphosphate + Isopentenyl diphosphate => all-trans-Heptaprenyl diphosphate + Diphosphate | cytosol | 2.5.1.30 | WP_001047354.1 or SEEM877_RS24270 | -
all-trans-Heptaprenyltransferase | all-trans-Heptaprenyl diphosphate + Isopentenyl diphosphate => all-trans-Octaprenyl diphosphate + Diphosphate | cytosol | 2.5.1.90 | WP_001047354.1 or SEEM877_RS24270 | -
isopentenyl-diphosphateNAD(P)+ oxidoreductase | 1-hydroxy-2-methyl-2-(E)-butenyl 4-diphosphate + H+ + NADPH => H2O + Isopentenyl diphosphate + NADP+ | cytosol | 1.17.1.2 | WP_001166422.1 or SEEM877_RS36110 | -
S-prenyl-L-cysteine:oxygen oxidoreductase | H2O + O2 + Prenyl-L-cysteine => L-cysteine + Hydrogen peroxide + Prenal | cytosol | - | WP_000051465.1 | -
solanesyl-diphosphate:4-hydroxybenzoate nonaprenyltransferase | 4-hydroxybenzoate + all-trans-Nonaprenyl diphosphate; solanesyl diphosphate <=> Nonaprenyl-4-hydroxybenzoate + Diphosphate | cytosol | - | SEEM877_RS33540 | -

Subsystem: Terpenoid backbone biosynthesis